One subsystem of AGORA2 Cutibacterium acnes HL043PA2, a genome-scale metabolic model of Cutibacterium acnes HL043PA2, version 2.01: 32 reactions and 28 genes.

1. 3-methylbutanoyl-CoA:enzyme N6-(dihydrolipoyl)lysine, EC 2.3.1.168
   dihydrolipoamide + Isovaleryl-CoA <=> S-(2-Methylbutanoyl)-dihydrolipoamide + CoA  (cytosol)
   Genes: HMPREF9571_RS07515 or HMPREF9571_RS02860

2. (S)-2-methylbutanoyl-CoA:enzyme N6-(dihydrolipoyl)lysine S-(2-methylbutanoyl)transferase, EC 2.3.1.168
   2-methylbutanoyl-CoA(4-) + dihydrolipoamide <=> S-(2-Methylbutanoyl)-dihydrolipoamide + CoA  (cytosol)
   Genes: HMPREF9571_RS02860 or HMPREF9571_RS07515

3. acyl-CoA dehydrogenase (Isobutiryl-CoA), EC 1.3.8.1
   2 isobutyryl-CoA(4-) + O2 => 2 2-Methylprop-2-enoyl-CoA + 2 H2O  (cytosol)
   Genes: HMPREF9571_RS07980

4. (2S)-alpha-Leucine 2,3-aminomutase
   L-leucine <=> (3R)-beta-Leucine  (cytosol)
   Genes: WP_002520105.1 or HMPREF9571_RS00180 or HMPREF9571_RS03810 or WP_002520436.1

5. 2-methylpropanoyl-coa[c]:enzyme N6-(dihydrolipoyl)lysine, EC 2.3.1.168
   dihydrolipoamide + isobutyryl-CoA(4-) <=> S-(2-Methylpropanoyl)-dihydrolipoamide + CoA  (cytosol)
   Genes: HMPREF9571_RS02860 or HMPREF9571_RS07515

6. Isoleucine Transaminase, EC 2.6.1.42
   2-Oxoglutarate + L-isoleucine <=> 3-methyl-2-oxopentanoate + L-glutamate  (cytosol)
   Genes: 765073.3.2319_18.peg

7. 2-oxoisovalerate dehydrogenase (acylating; 3-methyl-2-oxopentanoate), EC 1.2.1.25
   3-methyl-2-oxopentanoate + CoA + NAD+ => 2-methylbutanoyl-CoA(4-) + CO2 + NADH  (cytosol)

8. (S)-2-methylbutanoyl-CoA:oxygen 2,3-oxidoreductase, EC 1.3.8.1
   2 2-methylbutanoyl-CoA(4-) + O2 => 2 2-methylcrotonoyl-CoA(4-) + 2 H2O  (cytosol)
   Genes: HMPREF9571_RS07980

9. Leucine Transaminase, EC 2.6.1.42, 2.6.1.6, 2.6.1.67
   2-Oxoglutarate + L-leucine <=> 4-methyl-2-oxopentanoate + L-glutamate  (cytosol)
   Genes: 765073.3.2319_18.peg

10. Valine Transaminase, EC 2.6.1.42, 2.6.1.6
   2-Oxoglutarate + L-valine <=> 3-methyl-2-oxobutanoate + L-glutamate  (cytosol)
   Genes: 765073.3.2319_18.peg

11. 3-methyl-2-oxobutanoate synthase, EC 2.3.3.13, 4.1.3.12
   3-Carboxy-3-hydroxy-4-methylpentanoate + CoA + H+ <=> 3-methyl-2-oxobutanoate + Acetyl-CoA + H2O  (cytosol)
   Genes: 765073.3.1635.peg

12. (2R,3S)-3-methylmalate:NAD+ oxidoreductase
   D-erythro-3-Methylmalate + NAD+ => 2-Oxobutanoate + CO2 + NADH  (cytosol)
   Genes: 765073.3.2317.peg

13. (S)-2-Aceto-2-hydroxybutanoate pyruvate-lyase (carboxylating), EC 2.2.1.6
   2-Oxobutanoate + Hydroxy ethyl Thiamin diphosphate <=> (S)-2-Aceto-2-hydroxybutanoate + Thiamine diphosphate  (cytosol)
   Genes: 765073.3.2313_6.peg or 765073.3.2314_7.peg

14. (S)-2-Aceto-2-hydroxybutanoate isomerase, EC 1.1.1.86, 5.4.99.3
   (S)-2-Aceto-2-hydroxybutanoate <=> (R)-3-Hydroxy-3-methyl-2-oxopentanoate  (cytosol)
   Genes: (WP_002516503.1 or HMPREF9571_RS00810) or (HMPREF9571_RS00810 or WP_002516503.1)

15. (R)-2,3-Dihydroxy-3-methylpentanoate:NADP+ oxidoreductase, EC 1.1.1.86
   (R)-2,3-Dihydroxy-3-methylpentanoate + NADP+ <=> (R)-3-Hydroxy-3-methyl-2-oxopentanoate + H+ + NADPH  (cytosol)
   Genes: (WP_002516503.1 or HMPREF9571_RS00810) or (WP_002516503.1 or HMPREF9571_RS00810)

16. ketol-acid reductoisomerase (2-Acetolactate), EC 1.1.1.86
   (S)-2-Aceto-2-hydroxybutanoate + H+ + NADPH <=> (R)-2,3-Dihydroxy-3-methylpentanoate + NADP+  (cytosol)
   Genes: 765073.3.2315.peg

17. pyruvatethiamin diphosphate acetaldehydetransferase, EC 2.2.1.6
   H+ + Pyruvate + Thiamine diphosphate => CO2 + Hydroxy ethyl Thiamin diphosphate  (cytosol)
   Genes: ((HMPREF9571_RS00815 or WP_002516510.1) and HMPREF9571_RS00820) or HMPREF9571_RS04225 or (HMPREF9571_RS07510 and HMPREF9571_RS07505)

18. 2-Acetolactate pyruvate-lyase (carboxylating), EC 2.2.1.6
   (S)-2-Acetolactate + Thiamine diphosphate <=> Hydroxy ethyl Thiamin diphosphate + Pyruvate  (cytosol)
   Genes: 765073.3.2313_6.peg or 765073.3.2314_7.peg

19. Lipoamide synthase, EC 1.2.4.1
   S-Acetyldihydrolipoamide + Thiamine diphosphate => Hydroxy ethyl Thiamin diphosphate + lipoamide  (cytosol)
   Genes: HMPREF9571_RS04225 or (HMPREF9571_RS07510 and HMPREF9571_RS07505)

20. 3-isopropylmalate dehydrogenase (EC 1.1.1.85)
   3-Carboxy-2-hydroxy-4-methylpentanoate + NAD+ <=> 3-Carboxy-4-methyl-2-oxopentanoate + H+ + NADH  (cytosol)
   Genes: 765073.3.2317.peg

21. 2-Oxo-4-methyl-3-carboxypentanoate decarboxylation, EC 1.1.1.85
   3-Carboxy-4-methyl-2-oxopentanoate + H+ => 4-methyl-2-oxopentanoate + CO2  (cytosol)

22. 3-isopropylmalate dehydratase, EC 4.2.1.33
   3-Carboxy-2-hydroxy-4-methylpentanoate <=> 2-Isopropylmaleate + H2O  (cytosol)
   Genes: 765073.3.2324_15.peg or 765073.3.2325_15.peg or 765073.3.2326_16.peg

23. 2-isopropylmalate hydratase, EC 4.2.1.33
   2-Isopropylmaleate + H2O <=> 3-Carboxy-3-hydroxy-4-methylpentanoate  (cytosol)
   Genes: 765073.3.2324_15.peg or 765073.3.2325_15.peg or 765073.3.2326_16.peg

24. ketol-acid reductoisomerase (2,3-dihydroxy-3-methylbutanoate), EC 1.1.1.86
   (R)-2,3-Dihydroxy-3-methylbutanoate + NADP+ <=> (S)-2-Acetolactate + H+ + NADPH  (cytosol)
   Genes: 765073.3.2315.peg

25. (S)-2-Acetolactate isomerase, EC 5.4.99.3, 1.1.1.86
   (S)-2-Acetolactate <=> 2-Oxo-3-hydroxyisovalerate  (cytosol)
   Genes: 765073.3.2315.peg

26. ketol-acid reductoisomerase (2,3-dihydroxy-3-methylbutanoate), EC 1.1.1.86
   (R)-2,3-Dihydroxy-3-methylbutanoate + NADP+ <=> 2-Oxo-3-hydroxyisovalerate + H+ + NADPH  (cytosol)
   Genes: 765073.3.2315.peg

27. Methylmalonyl Coenzyme A Decarboxylase, EC 4.1.1.9
   H+ + (S)-methylmalonyl-CoA(5-) => CO2 + Propanoyl-CoA  (cytosol)

28. (2R,3S)-2-methylmalyl-CoA hydro-lyase (2-methylfumaryl-CoA-forming)
   L-erythro-3-Methylmalyl-CoA <=> H2O + H+ + Mesaconyl-CoA  (cytosol)
   Genes: WP_002515985.1

29. methylmalonate-semialdehyde dehydrogenase, EC 1.2.1.27
   2-methyl-3-oxopropanoate + CoA + NAD+ => CO2 + NADH + Propanoyl-CoA  (cytosol)
   Genes: HMPREF9571_RS09635

30. methylmalonate-semialdehyde dehydrogenase (propanol), EC 1.2.1.27
   CoA + NAD+ + Propanal => H+ + NADH + Propanoyl-CoA  (cytosol)
   Genes: HMPREF9571_RS08605

31. methylmalonate-semialdehyde dehydrogenase (malonic semialdehyde), EC 1.2.1.27
   CoA + 3-oxopropanoate + NAD+ => Acetyl-CoA + CO2 + NADH  (cytosol)
   Genes: HMPREF9571_RS09635

32. L-Valine carboxy-lyase
   H+ + L-valine <=> CO2 + Isobutylamine  (cytosol)
   Genes: WP_002520241.1

Genes: WP_002516503.1, HMPREF9571_RS00810, HMPREF9571_RS02860, HMPREF9571_RS07515, 765073.3.1635.peg, 765073.3.2313_6.peg, 765073.3.2314_7.peg, HMPREF9571_RS00815, WP_002516510.1, HMPREF9571_RS00820, HMPREF9571_RS04225, HMPREF9571_RS07510, HMPREF9571_RS07505, HMPREF9571_RS07980, 765073.3.2315.peg, WP_002520105.1, HMPREF9571_RS00180, HMPREF9571_RS03810, WP_002520436.1, 765073.3.2319_18.peg, 765073.3.2317.peg, 765073.3.2324_15.peg, 765073.3.2325_15.peg, 765073.3.2326_16.peg, WP_002515985.1, HMPREF9571_RS09635, HMPREF9571_RS08605, WP_002520241.1

Subsystem: Valine, leucine, and isoleucine metabolism